Steroid biosynthesis in Pseudomonas putida KT2440
Subsystem of Pp12_14_07_ (auz107/DS_Lab), a genome-scale metabolic model of Pseudomonas putida KT2440. It holds 10 reactions and 9 genes.

reaction | equation | compartment | EC | gene rule | PMID
1-deoxy-D-xylulose 5-phosphate synthase | Glyceraldehyde 3-phosphate + H+ + Pyruvate → CO2 + 1-deoxy-D-xylulose 5-phosphate | cytoplasm | 2.2.1.7 | PP_0527 | -
1-deoxy-D-xylulose reductoisomerase | 1-deoxy-D-xylulose 5-phosphate + H+ + NADPH → 2-C-methyl-D-erythritol 4-phosphate + NADP+ | cytoplasm | 1.1.1.267 | PP_1597 | -
2-C-methyl-D-erythritol 4-phosphate cytidylyltransferase | 2-C-methyl-D-erythritol 4-phosphate + CTP + H+ → 4-(cytidine 5'-diphospho)-2-C-methyl-D-erythritol + Diphosphate | cytoplasm | 2.7.7.60 | PP_1614 | -
4-(cytidine 5'-diphospho)-2-C-methyl-D-erythritol kinase | 4-(cytidine 5'-diphospho)-2-C-methyl-D-erythritol + ATP → 2-phospho-4-(cytidine 5'-diphospho)-2-C-methyl-D-erythritol + ADP + H+ | cytoplasm | 2.7.1.148 | PP_0723 | -
2-C-methyl-D-erythritol 2,4-cyclodiphosphate synthase | 2-phospho-4-(cytidine 5'-diphospho)-2-C-methyl-D-erythritol → 2-C-methyl-D-erythritol 2,4-cyclodiphosphate + CMP | cytoplasm | 4.6.1.12 | PP_1618 | -
2C-methyl-D-erythritol 2,4 cyclodiphosphate dehydratase | 2-C-methyl-D-erythritol 2,4-cyclodiphosphate + H+ → 1-hydroxy-2-methyl-2-(E)-butenyl 4-diphosphate + H2O | cytoplasm | - | PP_0853 | -
1-hydroxy-2-methyl-2-(E)-butenyl 4-diphosphate reductase (ipdp) | H+ + 1-hydroxy-2-methyl-2-(E)-butenyl 4-diphosphate + NADH → H2O + Isopentenyl diphosphate + NAD+ | cytoplasm | 1.17.1.2 | PP_0606 | -
dimethylallyltranstransferase | Dimethylallyl diphosphate + Isopentenyl diphosphate → Geranyl diphosphate + Diphosphate | cytoplasm | 2.5.1.1 | PP_0528 | -
geranyltranstransferase | Geranyl diphosphate + Isopentenyl diphosphate → Farnesyl diphosphate + Diphosphate | cytoplasm | 2.5.1.10 | PP_0528 | -
isopentenyl-diphosphate D-isomerase | Isopentenyl diphosphate ⇌ Dimethylallyl diphosphate | cytoplasm | 5.3.3.2 | PP_0565 | -

Genes: PP_0723, PP_0528, PP_1597, PP_0527, PP_0565, PP_0606, PP_0853, PP_1618, PP_1614